One subsystem of candida_albicans (mohammadmirhakkak/Candida-albicans-microbiome-interaction), a genome-scale metabolic model of Candida albicans: 4 reactions and 3 genes.
The model file names no subsystems; reactions are grouped by the subsystem or pathway that their identifiers have in BiGG, VMH, KEGG or MetaCyc, so a group may be only a fragment of its pathway.

reaction | equation | compartment | EC | gene rule | PMID
AMID5 | H2O + acrylamide → acrylate + NH3 | cytosol | - | CAALFM_C602660CA or CAALFM_C701670WA or CAALFM_C702920WA | -
Acrylonitrile aminohydrolase | acrylate + NH3 → 2 H2O + acrylonitrile | cytosol | - | - | -
rxn03799 | acetyl-CoA + acrylate → acetate + acryloyl-CoA | cytosol | - | - | -
phenylacetonitrile aminohydrolase | NH3 + phenylacetate → 2 H2O + phenylacetonitrile | cytosol | - | - | -

Genes: CAALFM_C602660CA, CAALFM_C701670WA, CAALFM_C702920WA

Subsystem: Styrene degradation